One subsystem of MGYG000313469.gff (ParkinsonLab/ChickenGIT_modeling), a genome-scale metabolic model of an organism or community that the file does not name: 20 reactions and 4 genes.

- NAD + Ethanol <-> H+ + NADH + Acetaldehyde in the cytosol. Ethanol:NAD+ oxidoreductase (EC 1.1.1.1), encoded by MGYG000313469_40_12112_9524.
- NAD + CoA + Acetaldehyde <-> H+ + Acetyl-CoA + NADH in the cytosol. acetaldehyde:NAD+ oxidoreductase (CoA-acetylating) (EC 1.2.1.10), encoded by MGYG000313469_40_12112_9524.
- H+ + CO2 + Acetyl-CoA + 2 Reducedferredoxin <-> Pyruvate + CoA + 2 Oxidizedferredoxin in the cytosol. pyruvate ferredoxin oxidoreductase (EC 1.2.7.1), no gene assigned.
- NAD + Glycerol <-> H+ + NADH + D-Glyceraldehyde in the cytosol. Glycerol:NAD+ oxidoreductase (EC 1.1.1.1), encoded by MGYG000313469_40_12112_9524 or MGYG000313469_7_7186_6131.
- NAD + CoA + Butanal <-> H+ + NADH + Butyryl-CoA in the cytosol. butanal:NAD+ oxidoreductase (CoA-acylating) (EC 1.2.1.57), encoded by MGYG000313469_40_12112_9533.
- NAD + Retinol <-> H+ + NADH + Retinal in the cytosol. Retinol:NAD+ oxidoreductase (EC 1.1.1.1), encoded by MGYG000313469_40_12112_9524.
- H+ + NADH + Propanal <-> NAD + Optal in the cytosol. Propane-1,3-diol:NAD+ 1-oxidoreductase (EC 1.1.1.1), encoded by MGYG000313469_40_12112_9524 or MGYG000313469_72_3470_2340.
- NAD + 2-phenylethanol <-> H+ + NADH + alpha-Tolualdehyde in the cytosol. Phenylethylalcohol:NAD+ oxidoreductase (EC 1.1.1.1), encoded by MGYG000313469_40_12112_9524.
- NAD + Tyrosol <-> H+ + NADH + 4-Hydroxyphenylacetaldehyde in the cytosol. 4-Hydroxyphenylethanol:NAD+ oxidoreductase (EC 1.1.1.1), encoded by MGYG000313469_40_12112_9524.
- NAD + 5beta-Cholestane-3alpha,7alpha,26-triol <-> H+ + NADH + 3alpha,7alpha-Dihydroxy-5beta-cholestan-26-al in the cytosol. rxn03282 (EC 1.1.1.1), encoded by MGYG000313469_40_12112_9524.
- NAD + 3,4-Dihydroxyphenylethyleneglycol <-> H+ + NADH + 3,4-Dihydroxymandelaldehyde in the cytosol. 3,4-Dihydroxyphenylethyleneglycol:NAD+ oxidoreductase (EC 1.1.1.1), encoded by MGYG000313469_40_12112_9524.
- NAD + Isoamyl alcohol <-> H+ + NADH + 3-Methylbutanal in the cytosol. 3-Methylbutanol:NAD(P) oxidoreductase (EC 1.1.1.1), encoded by MGYG000313469_40_12112_9524.
- NAD + 1-Naphthalenemethanol <-> H+ + NADH + 1-Naphthaldehyde in the cytosol. 1-hydroxymethylnaphthalene:NAD+ oxidoreductase (EC 1.1.1.1), encoded by MGYG000313469_40_12112_9524.
- NAD + (2-Naphthyl)methanol <-> H+ + NADH + 2-Naphthaldehyde in the cytosol. (2-naphthyl)methanol:NAD+ oxidoreductase (EC 1.1.1.1), encoded by MGYG000313469_40_12112_9524.
- H+ + NADH + Chloral hydrate -> H2O + NAD + Trichloroethanol in the cytosol. Trichloroethanol:NAD+ oxidoreductase (EC 1.1.1.1), encoded by MGYG000313469_40_12112_9524.
- H+ + NADH + Aldophosphamide <-> NAD + Alcophosphamide in the cytosol. alcophosphamide:NAD+ oxidoreductase (EC 1.1.1.1), encoded by MGYG000313469_40_12112_9524.
- NAD + 2-Phenyl-1,3-propanediol monocarbamate <-> H+ + NADH + 3-Carbamoyl-2-phenylpropionaldehyde in the cytosol. 2-phenyl-1,3-propanediol monocarbamate:NAD+ oxidoreductase (EC 1.1.1.1), encoded by MGYG000313469_40_12112_9524.
- NAD + 4-Hydroxy-5-phenyltetrahydro-1,3-oxazin-2-one <-> H+ + NADH + 5-Phenyl-1,3-oxazinane-2,4-dione in the cytosol. 4-hydroxy-5-phenyltetrahydro-1,3-oxazin-2-one:NAD+ oxidoreductase (EC 1.1.1.1), encoded by MGYG000313469_40_12112_9524.
- NAD + trans-3-Chloro-2-propene-1-ol <-> H+ + NADH + 3-Chloroallyl aldehyde in the cytosol. trans-3-Chloro-2-propene-1-ol:NAD+ oxidoreductase (EC 1.1.1.1), encoded by MGYG000313469_40_12112_9524.
- NAD + cis-3-Chloro-2-propene-1-ol <-> H+ + NADH + cis-3-Chloroallyl aldehyde in the cytosol. cis-3-Chloro-2-propene-1-ol:NAD+ oxidoreductase (EC 1.1.1.1), encoded by MGYG000313469_40_12112_9524.

Subsystem: pyruvate fermentation to ethanol III